lipid IVA biosynthesis (P. putida) in an organism or community that the file does not name
Subsystem of output_orthofinder_from_IAI1 (PaulineGHG/aucomana), a genome-scale metabolic model of an organism or community that the file does not name. It holds 5 reactions and 5 genes.

1. UDP-N-acetylglucosamine acetyltransferase
   UDP-N-acetyl-α-D-glucosamine + a (3R)-3-hydroxydecanoyl-[acp] -> UDP-3-O-[(3R)-3-hydroxydecanoyl]-N-acetyl-α-D-glucosamine + a soluble [acyl-carrier protein]  (cytosol)
   Genes: (c0218) or (c0216)

2. UDP-3-O-acyl N-acetylglucosamine deacetylase
   UDP-3-O-[(3R)-3-hydroxydecanoyl]-N-acetyl-α-D-glucosamine + H2O -> UDP-3-O-(3-hydroxydecanoyl)-α-D-glucosamine + acetate  (cytosol)
   Genes: c0114

3. UDP-3-O-(3-hydroxymyristoyl)-glucosamine N-acyltransferase
   a (3R)-3-hydroxydodecanoyl-[acp] + UDP-3-O-(3-hydroxydecanoyl)-α-D-glucosamine -> UDP-2-N-[(3R)-3-hydroxydodecanoyl]-3-O-[(3R)-3-hydroxydecanoyl]-α-D-glucosamine + a soluble [acyl-carrier protein] + H+  (cytosol)
   Genes: c0216

4. tetraacyldisaccharide-1-P synthase
   UDP-2-N-[(3R)-3-hydroxydodecanoyl]-3-O-[(3R)-3-hydroxydecanoyl]-α-D-glucosamine + lipid X (P. putida) -> lipid A disaccharide (P. putida) + UDP + H+  (cytosol)
   Genes: c0219

5. UDP-2,3-diacylglucosamine pyrophosphatase
   UDP-2-N-[(3R)-3-hydroxydodecanoyl]-3-O-[(3R)-3-hydroxydecanoyl]-α-D-glucosamine + H2O -> UMP + lipid X (P. putida) + 2 H+  (cytosol)
   Genes: c0639

Genes: c0219, c0639, c0216, c0114, c0218